aa_id (SysBioChalmers/nomenclature-toolbox): Alanine, aspartate and glutamate metabolism
Organism: an organism or community that the file does not name
10 reactions and 15 genes.
The model file names no subsystems; reactions are grouped by the subsystem or pathway that their identifiers have in BiGG, VMH, KEGG or MetaCyc, so a group may be only a fragment of its pathway.

1. N-(L-Argininosuccinate) arginie-lyase, EC 4.3.2.1
   L-Argininosuccinate <-> Fumarate + L-Arginine  (cytosol)
   Genes: kb|g.84.peg.1258

2. L-Aspartate ammonia-lyase, EC 3.5.1.38, 4.3.1.1
   L-Aspartate <-> Fumarate + NH3  (cytosol)
   Genes: kb|g.84.peg.613

3. L-Glutamate:ammonia ligase (ADP-forming), EC 6.3.1.2
   ATP + NH3 + L-Glutamate -> H+ + ADP + Phosphate + L-Glutamine  (cytosol)
   Genes: kb|g.84.peg.1192

4. L-Glutamine:D-fructose-6-phosphate aminotransferase (hexose, EC 2.6.1.16
   D-fructose-6-phosphate + L-Glutamine <-> L-Glutamate + D-Glucosamine phosphate  (cytosol)
   Genes: kb|g.84.peg.2004

5. L-Aspartate:2-oxoglutarate aminotransferase, EC 2.6.1.1
   L-Aspartate + 2-Oxoglutarate <-> L-Glutamate + Oxaloacetate  (cytosol)
   Genes: kb|g.84.peg.1744 or kb|g.84.peg.1256 or kb|g.84.peg.1540 or kb|g.84.peg.2224

6. L-Glutamate:NADP+ oxidoreductase (transaminating), EC 1.4.1.13
   NADP + 2 L-Glutamate <-> H+ + NADPH + L-Glutamine + 2-Oxoglutarate  (cytosol)
   Genes: (kb|g.84.peg.1852) and (kb|g.84.peg.1735)

7. L-Glutamate:NADP+ oxidoreductase (deaminating), EC 1.4.1.3, 1.4.1.4
   H2O + NADP + L-Glutamate <-> H+ + NADPH + NH3 + 2-Oxoglutarate  (cytosol)
   Genes: kb|g.84.peg.936

8. L-aspartate:L-glutamine amido-ligase (AMP-forming), EC 6.3.5.4
   ATP + H2O + L-Aspartate + L-Glutamine -> PPi + AMP + L-Glutamate + L-Asparagine  (cytosol)
   Genes: kb|g.84.peg.146 or kb|g.84.peg.1088

9. L-Asparagine amidohydrolase, EC 3.5.1.1, 3.5.1.38
   H2O + L-Asparagine -> L-Aspartate + NH3  (cytosol)
   Genes: kb|g.84.peg.1295

10. L-Citrulline:L-aspartate ligase (AMP-forming), EC 6.3.4.5
   ATP + L-Aspartate + Citrulline <-> PPi + L-Argininosuccinate + AMP  (cytosol)
   Genes: kb|g.84.peg.1385

Genes: kb|g.84.peg.1258, kb|g.84.peg.1192, kb|g.84.peg.2004, kb|g.84.peg.1744, kb|g.84.peg.1256, kb|g.84.peg.1540, kb|g.84.peg.2224, kb|g.84.peg.1385, kb|g.84.peg.1852, kb|g.84.peg.1735, kb|g.84.peg.936, kb|g.84.peg.613, kb|g.84.peg.146, kb|g.84.peg.1088, kb|g.84.peg.1295